Exchange and demand reactions in Parabacteroides goldsteinii
Subsystem of Parabacteroides_goldsteinii_strain_BFG_241 (FreilichLab/Supplementary_methanogenesis), a genome-scale metabolic model of Parabacteroides goldsteinii. It holds 58 reactions.

Boundary reactions, extracellular_0, leaves the system: Acetate; O2; D-Glucose; CO2.

Boundary reactions, extracellular_0, both ways: L-Arabinose; Mn2+; Cd2+; Inosine; Phosphate; Taurine; L-Proline; Zn2+; Mg; Nitrate; XAN; Deoxycytidine; H2O; NH3; Uracil; Formate; Hg2+; Na+; Fe2+; HYXN; crotonobetaine; L-Lysine; L-Rhamnose; Cl-; Ca2+; Butyro-betaine; Galactose; D-Galacturonate; Pb; Adenosine; Deoxyguanosine; Isobutyrate; Co2+; H+; PPi; Thymidine; Cu2+; Deoxyinosine; Deoxyuridine; ARSENOBETAINE; Sulfate; Deoxyadenosine; Cytidine; fe3; Glucuronate; H2S; chromate; K+; Xylose; Uridine; BET.

Boundary reactions, cytosol_0, both ways: Biomass; glycogen(n-1); S-Adenosyl-4-methylthio-2-oxobutanoate.